Degradation of flavonoids - Pseudomonas sp. Os17
KEGG pathway psos00946
Organism: Pseudomonas sp. Os17 (Prokaryotes > Bacteria > other Gammaproteobacteria > Pseudomonas)
Genes are placed on KEGG's reference pathway by orthology. The organism may not use every step.
Class: Metabolism > Biosynthesis of other secondary metabolites

Reactions:
  Daidzin => Daidzein. Daidzin + H2O <=> Daidzein + beta-D-Glucose (R13051, EC 3.2.1.21). Catalysed by beta-glucosidase: bglX (POS17_1372).
  Genistin => Genistein. Genistin + H2O <=> Genistein + beta-D-Glucose (R13052, EC 3.2.1.21). Catalysed by beta-glucosidase: bglX.
  Isoquercitrin => Quercetin. Isoquercitrin + H2O <=> Quercetin + beta-D-Glucose (R13065, EC 3.2.1.21). Catalysed by beta-glucosidase: bglX.
  Naringenin 7-O-beta-D-glucoside => Naringenin. Naringenin 7-O-beta-D-glucoside + H2O <=> Naringenin + beta-D-Glucose (R13081, EC 3.2.1.21). Catalysed by beta-glucosidase: bglX.
